Organism: Rattus norvegicus
Category: Metabolic

Summary:
A triglyceride (TG, triacylglycerol, TAG, or triacylglyceride) is an ester derived from glycerol and three fatty acids. Triglycerides are the main constituents of body fat in humans and other animals, as well as vegetable fat. They are also present in the blood to enable the bidirectional transference of adipose fat and blood glucose from the liver, and are a major component of human skin oils (Wikipedia). De novo biosynthesis of triglycerides is also known as the phosphatidic acid pathway, and it is mainly associated with the liver and adipose tissue. All membrane-localized enzymes are coloured dark green in the image. First, dihydroxyacetone phosphate (or glycerone phosphate) from glycolysis is used by the cytosolic enzyme glycerol-3-phosphate dehydrogenase [NAD(+)] to synthesize sn-glycerol 3-phosphate. Second, the mitochondrial outer membrane enzyme glycerol-3-phosphate acyltransferase esterifies an acyl-group to the sn-1 position of sn-glycerol 3-phosphate to form 1-acyl-sn-glycerol 3-phosphate (lysophosphatidic acid or LPA). The next three steps are localized to the endoplasmic reticulum membrane. The enzyme 1-acyl-sn-glycerol-3-phosphate acyltransferase converts LPA into phosphatidic acid (1,2-diacyl-sn-glycerol 3-phosphate) by esterifying an acyl-group to the sn-2 position of the glycerol backbone. Next, magnesium-dependent phosphatidate phosphatase catalyzes the conversion of phosphatidic acid into diacylglycerol. Last, the enzyme diacylglycerol O-acyltransferase synthesizes triacylglycerol from diacylglycerol and a fatty acyl-CoA.

Reactions:
1. NADH + Dihydroxyacetone phosphate + Hydrogen Ion => NAD + Glycerol 3-phosphate; catalyst: Glycerol-3-phosphate dehydrogenase [NAD(+)], cytoplasmic (Gpd1l)
2. Anteisoheneicosanoyl-CoA + Glycerol 3-phosphate => Coenzyme A + LPA(a-21:0/0:0); catalyst: Glycerol-3-phosphate acyltransferase 2, mitochondrial (Gpat2)
3. Transport: LPA(a-21:0/0:0) [Mitochondrial Outer Membrane] => LPA(a-21:0/0:0) [Endoplasmic Reticulum Membrane]
4. Lauroyl-CoA + LPA(a-21:0/0:0) => Coenzyme A + PA(a-21:0/12:0); catalyst: 1-acylglycerol-3-phosphate O-acyltransferase 1
5. PA(a-21:0/12:0) + Water => DG(a-21:0/12:0/0:0) + Phosphate; catalyst: Lipin 2
6. Isotetracosanoyl-CoA + DG(a-21:0/12:0/0:0) => Coenzyme A + TG(a-21:0/12:0/i-24:0); catalyst: Diacylglycerol O-acyltransferase (Dgat1)

Linked pathways:
Glycolysis via Dihydroxyacetone phosphate

Proteins:
Glycerol-3-phosphate dehydrogenase [NAD(+)] (Gpd1l, D3ZAP9); Glycerol-3-phosphate acyltransferase 2, mitochondrial (Gpat2, D3ZI76); 1-acylglycerol-3-phosphate O-acyltransferase 1; Lipin 2; Diacylglycerol O-acyltransferase 1 (Dgat1, Q9ERM3)

Metabolites:
Anteisoheneicosanoyl-CoA; Coenzyme A; DG(a-21:0/12:0/0:0); Dihydroxyacetone phosphate; Glycerol 3-phosphate; Hydrogen Ion; Isotetracosanoyl-CoA; LPA(a-21:0/0:0); Lauroyl-CoA; NAD; NADH; PA(a-21:0/12:0); Phosphate; TG(a-21:0/12:0/i-24:0); Water

Pathway: De Novo Triacylglycerol Biosynthesis TG(a-21:0/12:0/i-24:0) (SMP0106682, PW107723)